# Lipopolysaccharide biosynthesis - Campylobacter fetus subsp. testudinum 03-427
KEGG pathway camp00540
Organism: Campylobacter fetus subsp. testudinum 03-427 (Prokaryotes > Bacteria > Campylobacterota > Campylobacter)
Genes are placed on KEGG's reference pathway by orthology. The organism may not use every step.
Class: Metabolism > Glycan biosynthesis and metabolism

[KDO2-lipid A biosynthesis, Raetz pathway, LpxL-LpxM type (module M00060, partly present)]
1) UDP-N-acetyl-alpha-D-glucosamine => UDP-3-O-(3-hydroxytetradecanoyl)-N-acetylglucosamine. (3R)-3-Hydroxytetradecanoyl-[acyl-carrier protein] + UDP-N-acetyl-alpha-D-glucosamine <=> Acyl-carrier protein + UDP-3-O-(3-hydroxytetradecanoyl)-N-acetylglucosamine (R04567, EC 2.3.1.129). Catalysed by UDP-N-acetylglucosamine acyltransferase: lpxA (CFT03427_0322).
2) UDP-3-O-(3-hydroxytetradecanoyl)-N-acetylglucosamine => UDP-3-O-(3-hydroxytetradecanoyl)-D-glucosamine. UDP-3-O-(3-hydroxytetradecanoyl)-N-acetylglucosamine + H2O <=> UDP-3-O-(3-hydroxytetradecanoyl)-D-glucosamine + Acetate (R04587, EC 3.5.1.108). Catalysed by UDP-3-O-[3-hydroxymyristoyl] N-acetylglucosamine deacetylase: lpxC (CFT03427_1458).
3) UDP-3-O-(3-hydroxytetradecanoyl)-D-glucosamine => UDP-2,3-bis(3-hydroxytetradecanoyl)glucosamine. UDP-3-O-(3-hydroxytetradecanoyl)-D-glucosamine + (3R)-3-Hydroxytetradecanoyl-[acyl-carrier protein] <=> UDP-2,3-bis(3-hydroxytetradecanoyl)glucosamine + Acyl-carrier protein (R04550, EC 2.3.1.191). Catalysed by UDP-3-O-[3-hydroxymyristoyl] glucosamine N-acyltransferase: lpxD (CFT03427_0812).
4) UDP-2,3-bis(3-hydroxytetradecanoyl)glucosamine => Lipid X. UDP-2,3-bis(3-hydroxytetradecanoyl)glucosamine + H2O <=> UMP + Lipid X (R04549, EC 3.6.1.54). Catalysed by UDP-2,3-diacylglucosamine hydrolase: CFT03427_0338.
5) UDP-2,3-bis(3-hydroxytetradecanoyl)glucosamine + Lipid X => Lipid A disaccharide. UDP-2,3-bis(3-hydroxytetradecanoyl)glucosamine + Lipid X <=> UDP + Lipid A disaccharide (R04606, EC 2.4.1.182). Catalysed by lipid-A-disaccharide synthase: lpxB (CFT03427_0333).
6) Lipid A disaccharide => 2,3,2'3'-Tetrakis(3-hydroxytetradecanoyl)-D-glucosaminyl-1,6-beta-D-glucosamine 1,4'-bisphosphate. ATP + Lipid A disaccharide <=> ADP + 2,3,2'3'-Tetrakis(3-hydroxytetradecanoyl)-D-glucosaminyl-1,6-beta-D-glucosamine 1,4'-bisphosphate (R04657, EC 2.7.1.130). Catalysed by tetraacyldisaccharide 4'-kinase: lpxK (CFT03427_1059).
7) 2,3,2'3'-Tetrakis(3-hydroxytetradecanoyl)-D-glucosaminyl-1,6-beta-D-glucosamine 1,4'-bisphosphate => 3-Deoxy-D-manno-octulosonyl-lipid IV(A). 2,3,2'3'-Tetrakis(3-hydroxytetradecanoyl)-D-glucosaminyl-1,6-beta-D-glucosamine 1,4'-bisphosphate + CMP-3-deoxy-D-manno-octulosonate <=> 3-Deoxy-D-manno-octulosonyl-lipid IV(A) + CMP (R04658, EC 2.4.99.12). Catalysed by 3-deoxy-D-manno-octulosonic-acid transferase: kdtA (CFT03427_1023).
8) 3-Deoxy-D-manno-octulosonyl-lipid IV(A) => KDO2-lipid IVA. 3-Deoxy-D-manno-octulosonyl-lipid IV(A) + CMP-3-deoxy-D-manno-octulosonate <=> KDO2-lipid IVA + CMP (R05074, EC 2.4.99.13). Catalysed by 3-deoxy-D-manno-octulosonic-acid transferase: kdtA.
9) KDO2-lipid IVA => Lauroyl-KDO2-lipid IV(A). Dodecanoyl-[acyl-carrier protein] + KDO2-lipid IVA <=> Lauroyl-KDO2-lipid IV(A) + Acyl-carrier protein (R05146, EC 2.3.1.241). Catalysed by Kdo2-lipid IVA lauroyltransferase/acyltransferase: waaM (CFT03427_1363).
10) Lauroyl-KDO2-lipid IV(A) => KDO2-lipid A. Reaction R05075. No gene is listed for this step.

[Further reactions]
  1-Dephospho-KDO2-lipid A => 1-PEtN-KDO2-lipid A. Phosphatidylethanolamine + 1-Dephospho-KDO2-lipid A <=> Diacylglycerol + 1-PEtN-KDO2-lipid A (R12202, EC 2.7.8.43). Catalysed by lipid A ethanolaminephosphotransferase: eptA (CFT03427_1669).
  KDO2-lipid A => KDO2-lipid A 1-(2-aminoethyl diphosphate). Phosphatidylethanolamine + KDO2-lipid A <=> Diacylglycerol + KDO2-lipid A 1-(2-aminoethyl diphosphate) (R11555, EC 2.7.8.43). Catalysed by lipid A ethanolaminephosphotransferase: eptA.
  KDO2-lipid A 1-(2-aminoethyl diphosphate) => KDO2-lipid A 1,4'-bis(2-aminoethyl diphosphate). Phosphatidylethanolamine + KDO2-lipid A 1-(2-aminoethyl diphosphate) <=> Diacylglycerol + KDO2-lipid A 1,4'-bis(2-aminoethyl diphosphate) (R11557, EC 2.7.8.43). Catalysed by lipid A ethanolaminephosphotransferase: eptA.
  Octadecanoyl-[acyl-carrier protein] + H. pylori KDO2-lipid IVA <=> Stearoyl-KDO2-lipid IVA + Acyl-carrier protein (R12193, EC 2.3.1.-). Catalysed by Kdo2-lipid IVA lauroyltransferase/acyltransferase: waaM.
  3-Deoxy-D-manno-octulosonyl-lipid IV(A) + CMP-3-deoxy-D-manno-octulosonate <=> Di[3-deoxy-D-manno-octulosonyl]-lipid IV(A) + CMP (R06285, EC 2.4.99.13). Catalysed by 3-deoxy-D-manno-octulosonic-acid transferase: kdtA.

[Other genes on the map]
  waaC (CFT03427_1362): heptosyltransferase I [K02841; EC 2.4.99.23]
  waaF (CFT03427_1374): heptosyltransferase II [K02843; EC 2.4.99.24]
  CFT03427_1560: glycosyltransferase, GT9 family [K02843; EC 2.4.99.24]
  waaQ (CFT03427_1365): heptosyltransferase III [K02849; EC 2.4.99.25]
  CFT03427_1373: glycosyltransferase, GT1 family [K02844; EC 2.4.1.-]
